Carbon metabolism - Escherichia coli DH1
KEGG pathway edj01200
Organism: Escherichia coli DH1 (Prokaryotes > Bacteria > Enterobacteria > Escherichia)
Projected from a reference pathway through KEGG orthologs, so not all of it need apply to this organism.
Class: Pathway map

Carbon metabolism is the most basic aspect of life. This map presents an overall view of central carbon metabolism, where the number of carbons is shown for each compound denoted by a circle, excluding a cofactor (CoA, CoM, THF, or THMPT) that is replaced by an asterisk. The map contains carbon utilization pathways of glycolysis (map00010), pentose phosphate pathway (map00030), and citrate cycle (map00020), and six known carbon fixation pathways (map00710 and map00720) as well as some pathways of methane metabolism (map00680). The six carbon fixation pathways are: (1) reductive pentose phosphate cycle (Calvin cycle) in plants and cyanobacteria that perform oxygenic photosynthesis, (2) reductive citrate cycle in photosynthetic green sulfur bacteria and some chemolithoautotrophs, (3) 3-hydroxypropionate bi-cycle in photosynthetic green nonsulfur bacteria, two variants of 4-hydroxybutyrate pathways in Crenarchaeota called (4) hydroxypropionate-hydroxybutyrate cycle and (5) dicarboxylate-hydroxybutyrate cycle, and (6) reductive acetyl-CoA pathway in methanogenic bacteria.

[Pentose phosphate pathway (Pentose phosphate cycle) (module M00004, complete in this genome)]
1) beta-D-Glucose 6-phosphate => D-Glucono-1,5-lactone 6-phosphate. beta-D-Glucose 6-phosphate + NADP+ <=> D-Glucono-1,5-lactone 6-phosphate + NADPH + H+ (R02736, EC 1.1.1.363, 1.1.1.49). Catalysed by glucose-6-phosphate 1-dehydrogenase: zwf (ECDH1ME8569_1798). Alternatively: beta-D-Glucose 6-phosphate + NAD+ <=> D-Glucono-1,5-lactone 6-phosphate + NADH + H+ (R10907, EC 1.1.1.363). Catalysed by glucose-6-phosphate 1-dehydrogenase: zwf.
2) D-Glucono-1,5-lactone 6-phosphate => 6-Phospho-D-gluconate. D-Glucono-1,5-lactone 6-phosphate + H2O <=> 6-Phospho-D-gluconate (R02035, EC 3.1.1.31). Catalysed by 6-phosphogluconolactonase: ybhE (ECDH1ME8569_0720).
3) 6-Phospho-D-gluconate => D-Ribulose 5-phosphate. 6-Phospho-D-gluconate + NADP+ <=> D-Ribulose 5-phosphate + CO2 + NADPH + H+ (R01528, EC 1.1.1.44). Catalysed by 6-phosphogluconate dehydrogenase: gnd (ECDH1ME8569_1965). Alternatively: 6-Phospho-D-gluconate + NAD+ <=> D-Ribulose 5-phosphate + CO2 + NADH + H+ (R10221, EC 1.1.1.343). Catalysed by 6-phosphogluconate dehydrogenase: gnd.
4) D-Ribulose 5-phosphate <=> D-Xylulose 5-phosphate (R01529, EC 5.1.3.1). Catalysed by ribulose-phosphate 3-epimerase: rpe (ECDH1ME8569_3265).
5) From the product of step 3: D-Ribulose 5-phosphate <=> D-Ribose 5-phosphate. D-Ribose 5-phosphate <=> D-Ribulose 5-phosphate (R01056, EC 5.3.1.6). Catalysed by ribose 5-phosphate isomerase A: rpiA (ECDH1ME8569_2815); ribose 5-phosphate isomerase B: rpiB (ECDH1ME8569_3949).
6) D-Ribose 5-phosphate + D-Xylulose 5-phosphate <=> Sedoheptulose 7-phosphate + D-Glyceraldehyde 3-phosphate. Sedoheptulose 7-phosphate + D-Glyceraldehyde 3-phosphate <=> D-Ribose 5-phosphate + D-Xylulose 5-phosphate (R01641, EC 2.2.1.1). Catalysed by transketolase: tktB (ECDH1ME8569_2390), tktA (ECDH1ME8569_2835).
7) Sedoheptulose 7-phosphate + D-Glyceraldehyde 3-phosphate <=> D-Erythrose 4-phosphate + D-Fructose 6-phosphate (R08575, EC 2.2.1.2). Catalysed by transaldolase: talB (ECDH1ME8569_0008), talA (ECDH1ME8569_2389).
8) D-Erythrose 4-phosphate + D-Xylulose 5-phosphate <=> D-Fructose 6-phosphate + D-Glyceraldehyde 3-phosphate. D-Fructose 6-phosphate + D-Glyceraldehyde 3-phosphate <=> D-Erythrose 4-phosphate + D-Xylulose 5-phosphate (R01067, EC 2.2.1.1). Catalysed by transketolase: tktB, tktA.
9) D-Fructose 6-phosphate <=> alpha-D-Glucose 6-phosphate. alpha-D-Glucose 6-phosphate <=> D-Fructose 6-phosphate (R13199, EC 5.3.1.9). Catalysed by glucose-6-phosphate isomerase: pgi (ECDH1ME8569_3881).
10) alpha-D-Glucose 6-phosphate <=> beta-D-Glucose 6-phosphate (R02739, EC 5.3.1.9). Catalysed by glucose-6-phosphate isomerase: pgi.

[Glycolysis (Embden-Meyerhof pathway), glucose => pyruvate (module M00001, complete in this genome)]
1) alpha-D-Glucose => alpha-D-Glucose 6-phosphate. ATP + alpha-D-Glucose <=> ADP + alpha-D-Glucose 6-phosphate (R01786, EC 2.7.1.2). Catalysed by glucokinase: glk (ECDH1ME8569_2327).
2) alpha-D-Glucose 6-phosphate <=> D-Fructose 6-phosphate. Reaction R13199 (pgi), as in step 9 of module M00004.
3) D-Fructose 6-phosphate => D-Fructose 1,6-bisphosphate. ATP + D-Fructose 6-phosphate <=> ADP + D-Fructose 1,6-bisphosphate (R00756, EC 2.7.1.11). Catalysed by 6-phosphofructokinase 1: pfkA (ECDH1ME8569_3785); 6-phosphofructokinase 2: pfkB (ECDH1ME8569_1667).
4) D-Fructose 1,6-bisphosphate <=> Glycerone phosphate + D-Glyceraldehyde 3-phosphate (R01068, EC 4.1.2.13). Catalysed by fructose-bisphosphate aldolase, class II: fbaA (ECDH1ME8569_2826); fructose-bisphosphate aldolase, class I: fbaB (ECDH1ME8569_2031).
5) Glycerone phosphate <=> D-Glyceraldehyde 3-phosphate. D-Glyceraldehyde 3-phosphate <=> Glycerone phosphate (R01015, EC 5.3.1.1). Catalysed by triosephosphate isomerase (TIM): tpiA (ECDH1ME8569_3788).
6) D-Glyceraldehyde 3-phosphate <=> 3-Phospho-D-glyceroyl phosphate. D-Glyceraldehyde 3-phosphate + Orthophosphate + NAD+ <=> 3-Phospho-D-glyceroyl phosphate + NADH + H+ (R01061, EC 1.2.1.12). Catalysed by glyceraldehyde 3-phosphate dehydrogenase (phosphorylating): gapA (ECDH1ME8569_1723).
7) 3-Phospho-D-glyceroyl phosphate <=> 3-Phospho-D-glycerate. ATP + 3-Phospho-D-glycerate <=> ADP + 3-Phospho-D-glyceroyl phosphate (R01512, EC 2.7.2.3). Catalysed by phosphoglycerate kinase: pgk (ECDH1ME8569_2827).
8) 3-Phospho-D-glycerate <=> 2-Phospho-D-glycerate. 2-Phospho-D-glycerate <=> 3-Phospho-D-glycerate (R01518, EC 5.4.2.11, 5.4.2.12). Catalysed by 2,3-bisphosphoglycerate-dependent phosphoglycerate mutase: gpmA (ECDH1ME8569_0708); 2,3-bisphosphoglycerate-independent phosphoglycerate mutase: gpmI (ECDH1ME8569_3497); 2,3-bisphosphoglycerate-dependent phosphoglycerate mutase: ytjC (ECDH1ME8569_4252).
9) 2-Phospho-D-glycerate <=> Phosphoenolpyruvate. 2-Phospho-D-glycerate <=> Phosphoenolpyruvate + H2O (R00658, EC 4.2.1.11). Catalysed by enolase 1/2/3: eno (ECDH1ME8569_2689).
10) Phosphoenolpyruvate => Pyruvate. ATP + Pyruvate <=> ADP + Phosphoenolpyruvate (R00200, EC 2.7.1.40). Catalysed by pyruvate kinase: pykF (ECDH1ME8569_1620), pykA (ECDH1ME8569_1801).

[Citrate cycle (TCA cycle, Krebs cycle) (module M00009, complete in this genome)]
1) Acetyl-CoA + Oxaloacetate <=> Citrate. Citrate + CoA <=> Acetyl-CoA + H2O + Oxaloacetate (R00351, EC 2.3.3.1, 2.3.3.5). Catalysed by citrate synthase: gltA (ECDH1ME8569_0679); 2-methylcitrate synthase: prpC (ECDH1ME8569_0320).
2) Citrate => Isocitrate. Citrate <=> cis-Aconitate + H2O (R01325, EC 4.2.1.3). Catalysed by aconitate hydratase: ybhJ (ECDH1ME8569_0724), acnA (ECDH1ME8569_1217); aconitate hydratase 2 / 2-methylisocitrate dehydratase: acnB (ECDH1ME8569_0112). Then: Isocitrate <=> cis-Aconitate + H2O (R01900, EC 4.2.1.3). Catalysed by aconitate hydratase: ybhJ, acnA; aconitate hydratase 2 / 2-methylisocitrate dehydratase: acnB. Alternatively: Citrate <=> Isocitrate (R01324, EC 4.2.1.3). Catalysed by aconitate hydratase: ybhJ, acnA; aconitate hydratase 2 / 2-methylisocitrate dehydratase: acnB.
3) Isocitrate => 2-Oxoglutarate. Isocitrate + NADP+ <=> Oxalosuccinate + NADPH + H+ (R01899, EC 1.1.1.42). Catalysed by isocitrate dehydrogenase: icd (ECDH1ME8569_1071). Then: Oxalosuccinate <=> 2-Oxoglutarate + CO2 (R00268, EC 1.1.1.42). Catalysed by isocitrate dehydrogenase: icd. Alternatively: Isocitrate + NADP+ <=> 2-Oxoglutarate + CO2 + NADPH + H+ (R00267, EC 1.1.1.42). Catalysed by isocitrate dehydrogenase: icd.
4) 2-Oxoglutarate + Enzyme N6-(lipoyl)lysine => [Dihydrolipoyllysine-residue succinyltransferase] S-succinyldihydrolipoyllysine. 2-Oxoglutarate + Thiamin diphosphate <=> 3-Carboxy-1-hydroxypropyl-ThPP + CO2 (R00621, EC 1.2.4.2). Catalysed by 2-oxoglutarate dehydrogenase E1 component: sucA (ECDH1ME8569_0684). Then: 3-Carboxy-1-hydroxypropyl-ThPP + Enzyme N6-(lipoyl)lysine <=> [Dihydrolipoyllysine-residue succinyltransferase] S-succinyldihydrolipoyllysine + Thiamin diphosphate (R03316, EC 1.2.4.2). Catalysed by 2-oxoglutarate dehydrogenase E1 component: sucA. Alternatively: 2-Oxoglutarate + Enzyme N6-(lipoyl)lysine <=> [Dihydrolipoyllysine-residue succinyltransferase] S-succinyldihydrolipoyllysine + CO2 (R01700, EC 1.2.4.2). Catalysed by 2-oxoglutarate dehydrogenase E1 component: sucA.
5) [Dihydrolipoyllysine-residue succinyltransferase] S-succinyldihydrolipoyllysine => Succinyl-CoA + Enzyme N6-(dihydrolipoyl)lysine. Succinyl-CoA + Enzyme N6-(dihydrolipoyl)lysine <=> CoA + [Dihydrolipoyllysine-residue succinyltransferase] S-succinyldihydrolipoyllysine (R02570, EC 2.3.1.61). Catalysed by 2-oxoglutarate dehydrogenase E2 component (dihydrolipoamide succinyltransferase): sucB (ECDH1ME8569_0685).
6) Enzyme N6-(dihydrolipoyl)lysine => Enzyme N6-(lipoyl)lysine. Enzyme N6-(dihydrolipoyl)lysine + NAD+ <=> Enzyme N6-(lipoyl)lysine + NADH + H+ (R07618, EC 1.8.1.4). Catalysed by dihydrolipoyl dehydrogenase: lpd (ECDH1ME8569_0110).
7) Succinyl-CoA <=> Succinate. ATP + Succinate + CoA <=> ADP + Orthophosphate + Succinyl-CoA (R00405, EC 6.2.1.5). Catalysed by succinyl-CoA synthetase alpha subunit: sucD (ECDH1ME8569_0687); succinyl-CoA synthetase beta subunit: sucC (ECDH1ME8569_0686).
8) Succinate <=> Fumarate. Quinone + Succinate <=> Hydroquinone + Fumarate (R02164, EC 1.3.5.1). Catalysed by succinate dehydrogenase flavoprotein subunit: sdhA (ECDH1ME8569_0682); succinate dehydrogenase iron-sulfur subunit: sdhB (ECDH1ME8569_0683); succinate dehydrogenase cytochrome b subunit: sdhC (ECDH1ME8569_0680); succinate dehydrogenase membrane anchor subunit: sdhD (ECDH1ME8569_0681); succinate dehydrogenase flavoprotein subunit: frdA (ECDH1ME8569_4014); succinate dehydrogenase iron-sulfur subunit: frdB (ECDH1ME8569_4013); succinate dehydrogenase subunit C: frdC (ECDH1ME8569_4012); succinate dehydrogenase subunit D: frdD (ECDH1ME8569_4011).
9) Fumarate <=> (S)-Malate. (S)-Malate <=> Fumarate + H2O (R01082, EC 4.2.1.2). Catalysed by fumarate hydratase, class I: fumA (ECDH1ME8569_1555), fumB (ECDH1ME8569_3981); fumarate hydratase, class II: fumC (ECDH1ME8569_1554).
10) (S)-Malate => Oxaloacetate. (S)-Malate + NAD+ <=> Oxaloacetate + NADH + H+ (R00342, EC 1.1.1.37). Catalysed by malate dehydrogenase: mdh (ECDH1ME8569_3124). Alternatively: (S)-Malate + Quinone <=> Oxaloacetate + Hydroquinone (R00361, EC 1.1.5.4). Catalysed by malate dehydrogenase (quinone): mqo (ECDH1ME8569_2146).

[Methylcitrate cycle (module M00982, complete in this genome)]
1) Oxaloacetate + Propanoyl-CoA <=> 2-Methylcitrate. 2-Methylcitrate + CoA <=> Propanoyl-CoA + Oxaloacetate + H2O (R00931, EC 2.3.3.5). Catalysed by 2-methylcitrate synthase: prpC.
2) 2-Methylcitrate => 2-Methyl-trans-aconitate. Reaction R11263. No gene is listed for this step.
3) 2-Methyl-trans-aconitate => (Z)-But-2-ene-1,2,3-tricarboxylate. Reaction R11264. No gene is listed for this step.
  Alternative to steps 2-3: 2-Methylcitrate => (Z)-But-2-ene-1,2,3-tricarboxylate. 2-Methylcitrate <=> (Z)-But-2-ene-1,2,3-tricarboxylate + H2O (R04424, EC 4.2.1.79). Catalysed by 2-methylcitrate dehydratase: prpD (ECDH1ME8569_0321).
4) (Z)-But-2-ene-1,2,3-tricarboxylate <=> (2S,3R)-3-Hydroxybutane-1,2,3-tricarboxylate. (2S,3R)-3-Hydroxybutane-1,2,3-tricarboxylate <=> (Z)-But-2-ene-1,2,3-tricarboxylate + H2O (R04425, EC 4.2.1.99). Catalysed by aconitate hydratase 2 / 2-methylisocitrate dehydratase: acnB; aconitate hydratase A / 2-methylisocitrate dehydratase: acnA.
5) (2S,3R)-3-Hydroxybutane-1,2,3-tricarboxylate <=> Succinate. (2S,3R)-3-Hydroxybutane-1,2,3-tricarboxylate <=> Pyruvate + Succinate (R00409, EC 4.1.3.30). Catalysed by isocitrate/methylisocitrate lyase: aceA (ECDH1ME8569_3871); methylisocitrate lyase: prpB (ECDH1ME8569_0319).
6) Succinate <=> Fumarate. Reaction R02164 (sdhA, sdhB, sdhC, sdhD, frdA, frdB, frdC, frdD), as in step 8 of module M00009.
7) Fumarate <=> (S)-Malate. Reaction R01082 (fumA, fumB, fumC), as in step 9 of module M00009.
8) (S)-Malate => Oxaloacetate. Reaction R00342 (mdh), as in step 10 of module M00009. Alternatively: Reaction R00361 (mqo), as in step 10 of module M00009.

[Glyoxylate cycle (module M00012, complete in this genome)]
1) Acetyl-CoA + Oxaloacetate <=> Citrate. Reaction R00351 (gltA, prpC), as in step 1 of module M00009.
2) Citrate => cis-Aconitate. Reaction R01325 (ybhJ, acnA, acnB), as in step 2 of module M00009.
3) cis-Aconitate => Isocitrate. Reaction R01900 (ybhJ, acnA, acnB), as in step 2 of module M00009.
4) Isocitrate => Glyoxylate. Isocitrate <=> Succinate + Glyoxylate (R00479, EC 4.1.3.1). Catalysed by isocitrate/methylisocitrate lyase: aceA.
5) Acetyl-CoA + Glyoxylate <=> (S)-Malate. (S)-Malate + CoA <=> Acetyl-CoA + H2O + Glyoxylate (R00472, EC 2.3.3.9). Catalysed by malate synthase: glcB (ECDH1ME8569_2875), aceB (ECDH1ME8569_3870).
6) (S)-Malate <=> Oxaloacetate. Reaction R00342 (mdh), as in step 10 of module M00009.

[Entner-Doudoroff pathway, glucose-6P => glyceraldehyde-3P + pyruvate (module M00008, complete in this genome)]
1) beta-D-Glucose 6-phosphate => D-Glucono-1,5-lactone 6-phosphate. Reaction R02736 (zwf), as in step 1 of module M00004.
2) D-Glucono-1,5-lactone 6-phosphate => 6-Phospho-D-gluconate. Reaction R02035 (ybhE), as in step 2 of module M00004.
3) 6-Phospho-D-gluconate => 2-Dehydro-3-deoxy-6-phospho-D-gluconate. 6-Phospho-D-gluconate <=> 2-Dehydro-3-deoxy-6-phospho-D-gluconate + H2O (R02036, EC 4.2.1.12). Catalysed by phosphogluconate dehydratase: edd (ECDH1ME8569_1797).
4) 2-Dehydro-3-deoxy-6-phospho-D-gluconate <=> D-Glyceraldehyde 3-phosphate + Pyruvate (R05605, EC 4.1.2.14). Catalysed by 2-dehydro-3-deoxyphosphogluconate aldolase / (4S)-4-hydroxy-2-oxoglutarate aldolase: eda (ECDH1ME8569_1796).

[Glycine cleavage system (module M00621, complete in this genome)]
1) Glycine + Lipoylprotein <=> [Protein]-S8-aminomethyldihydrolipoyllysine + CO2 (R03425, EC 1.4.4.2). Catalysed by glycine cleavage system P protein (glycine dehydrogenase): gcvP (ECDH1ME8569_2805).
2) [Protein]-S8-aminomethyldihydrolipoyllysine + Tetrahydrofolate <=> Dihydrolipoylprotein + 5,10-Methylenetetrahydrofolate + Ammonia (R04125, EC 2.1.2.10). Catalysed by glycine cleavage system T protein (aminomethyltransferase): gcvT (ECDH1ME8569_2807).
3) Dihydrolipoylprotein => Lipoylprotein. Dihydrolipoylprotein + NAD+ <=> Lipoylprotein + NADH + H+ (R03815, EC 1.8.1.4). Catalysed by dihydrolipoyl dehydrogenase: lpd.
4) From the substrate of step 2: Glycine + Tetrahydrofolate => Ammonia + 5,10-Methylenetetrahydrofolate. Glycine + Tetrahydrofolate + NAD+ <=> 5,10-Methylenetetrahydrofolate + Ammonia + CO2 + NADH + H+ (R01221, EC 1.4.1.27). Catalysed by glycine cleavage system P protein (glycine dehydrogenase): gcvP; dihydrolipoyl dehydrogenase: lpd; glycine cleavage system T protein (aminomethyltransferase): gcvT; glycine cleavage system H protein: gcvH (ECDH1ME8569_2806).

[Serine biosynthesis, glycerate-3P => serine (module M00020, complete in this genome)]
1) 3-Phospho-D-glycerate => 3-Phosphonooxypyruvate. 3-Phospho-D-glycerate + NAD+ <=> 3-Phosphonooxypyruvate + NADH + H+ (R01513, EC 1.1.1.95). Catalysed by D-3-phosphoglycerate dehydrogenase / 2-oxoglutarate reductase: serA (ECDH1ME8569_2814).
2) 3-Phosphonooxypyruvate => O-Phospho-L-serine. O-Phospho-L-serine + 2-Oxoglutarate <=> 3-Phosphonooxypyruvate + L-Glutamate (R04173, EC 2.6.1.52). Catalysed by phosphoserine aminotransferase: serC (ECDH1ME8569_0858).
3) O-Phospho-L-serine => L-Serine. O-Phospho-L-serine + H2O <=> L-Serine + Orthophosphate (R00582, EC 3.1.3.3). Catalysed by phosphoserine phosphatase: serB (ECDH1ME8569_4244).

[Pyruvate oxidation, pyruvate => acetyl-CoA (module M00307, complete in this genome)]
1) Pyruvate + Thiamin diphosphate => 2-(alpha-Hydroxyethyl)thiamine diphosphate. Pyruvate + Thiamin diphosphate <=> 2-(alpha-Hydroxyethyl)thiamine diphosphate + CO2 (R00014, EC 1.2.4.1). Catalysed by pyruvate dehydrogenase E1 component: aceE (ECDH1ME8569_0108).
2) 2-(alpha-Hydroxyethyl)thiamine diphosphate + Enzyme N6-(lipoyl)lysine <=> [Dihydrolipoyllysine-residue acetyltransferase] S-acetyldihydrolipoyllysine + Thiamin diphosphate (R03270, EC 1.2.4.1). Catalysed by pyruvate dehydrogenase E1 component: aceE.
3) [Dihydrolipoyllysine-residue acetyltransferase] S-acetyldihydrolipoyllysine => Acetyl-CoA + Enzyme N6-(dihydrolipoyl)lysine. Acetyl-CoA + Enzyme N6-(dihydrolipoyl)lysine <=> CoA + [Dihydrolipoyllysine-residue acetyltransferase] S-acetyldihydrolipoyllysine (R02569, EC 2.3.1.12). Catalysed by pyruvate dehydrogenase E2 component (dihydrolipoyllysine-residue acetyltransferase): aceF (ECDH1ME8569_0109).
  Alternative to steps 1-3: Pyruvate => Acetyl-CoA. Pyruvate + CoA + NAD+ <=> Acetyl-CoA + CO2 + NADH + H+ (R00209, EC 1.2.1.104). Catalysed by pyruvate dehydrogenase E1 component: aceE; dihydrolipoyl dehydrogenase: lpd; pyruvate dehydrogenase E2 component (dihydrolipoyllysine-residue acetyltransferase): aceF. Alternatively: 2 Reduced ferredoxin + Acetyl-CoA + CO2 + 2 H+ <=> 2 Oxidized ferredoxin + Pyruvate + CoA (R01196, EC 1.2.7.1). Catalysed by pyruvate-ferredoxin/flavodoxin oxidoreductase: ydbK (ECDH1ME8569_1322). Alternatively: Pyruvate + CoA + Oxidized flavodoxin <=> Acetyl-CoA + CO2 + Reduced flavodoxin (R10866, EC 1.2.8.1). Catalysed by pyruvate-ferredoxin/flavodoxin oxidoreductase: ydbK.
4) Enzyme N6-(dihydrolipoyl)lysine => Enzyme N6-(lipoyl)lysine. Reaction R07618 (lpd), as in step 6 of module M00009.

[Cysteine biosynthesis, serine => cysteine (module M00021, complete in this genome)]
1) L-Serine => O-Acetyl-L-serine. L-Serine + Acetyl-CoA <=> O-Acetyl-L-serine + CoA (R00586, EC 2.3.1.30). Catalysed by serine O-acetyltransferase: cysE (ECDH1ME8569_3492).
2) O-Acetyl-L-serine + Hydrogen sulfide => L-Cysteine. O-Acetyl-L-serine + Hydrogen sulfide <=> L-Cysteine + Acetate (R00897, EC 2.5.1.47). Catalysed by cysteine synthase: cysK (ECDH1ME8569_2348).

[Phosphate acetyltransferase-acetate kinase pathway, acetyl-CoA => acetate (module M00579, complete in this genome)]
1) Acetyl-CoA <=> Acetyl phosphate. Acetyl-CoA + Orthophosphate <=> CoA + Acetyl phosphate (R00230, EC 2.3.1.8). Catalysed by phosphate acetyltransferase: pta (ECDH1ME8569_2234).
2) Acetyl phosphate <=> Acetate. ATP + Acetate <=> ADP + Acetyl phosphate (R00315, EC 2.7.2.1). Catalysed by acetate kinase: ackA (ECDH1ME8569_2233).

[Reductive pentose phosphate cycle (Calvin cycle) (module M00165, partly present)]
1) CO2 + D-Ribulose 1,5-bisphosphate => 3-Phospho-D-glycerate. Reaction R00024. No gene is listed for this step.
2) 3-Phospho-D-glycerate <=> 3-Phospho-D-glyceroyl phosphate. Reaction R01512 (pgk), as in step 7 of module M00001.
3) 3-Phospho-D-glyceroyl phosphate <=> D-Glyceraldehyde 3-phosphate. Reaction R01061 (gapA), as in step 6 of module M00001.
4) D-Glyceraldehyde 3-phosphate <=> Glycerone phosphate. Reaction R01015 (tpiA), as in step 5 of module M00001.
5) D-Glyceraldehyde 3-phosphate + Glycerone phosphate <=> D-Fructose 1,6-bisphosphate. Reaction R01068 (fbaA, fbaB), as in step 4 of module M00001.
6) D-Fructose 1,6-bisphosphate => D-Fructose 6-phosphate. D-Fructose 1,6-bisphosphate + H2O <=> D-Fructose 6-phosphate + Orthophosphate (R00762, EC 3.1.3.11). Catalysed by fructose-1,6-bisphosphatase II: yggF (ECDH1ME8569_2831), glpX (ECDH1ME8569_3794); fructose-1,6-bisphosphatase I: fbp (ECDH1ME8569_4088).
7) D-Fructose 6-phosphate + D-Glyceraldehyde 3-phosphate <=> D-Erythrose 4-phosphate + D-Xylulose 5-phosphate. Reaction R01067 (tktB, tktA), as in step 8 of module M00004.
8) D-Erythrose 4-phosphate + Glycerone phosphate => Sedoheptulose 1,7-bisphosphate. Sedoheptulose 1,7-bisphosphate <=> Glycerone phosphate + D-Erythrose 4-phosphate (R01829, EC 4.1.2.13). Catalysed by fructose-bisphosphate aldolase, class II: fbaA; fructose-bisphosphate aldolase, class I: fbaB.
9) From the product of step 7: D-Erythrose 4-phosphate + D-Fructose 6-phosphate <=> Sedoheptulose 7-phosphate + D-Glyceraldehyde 3-phosphate. Reaction R08575 (talB, talA), as in step 7 of module M00004.
10) From the product of step 8: Sedoheptulose 1,7-bisphosphate => Sedoheptulose 7-phosphate. Reaction R01845. No gene is listed for this step.
11) Sedoheptulose 7-phosphate + D-Glyceraldehyde 3-phosphate <=> D-Ribose 5-phosphate + D-Xylulose 5-phosphate. Reaction R01641 (tktB, tktA), as in step 6 of module M00004.
12) D-Ribose 5-phosphate <=> D-Ribulose 5-phosphate. Reaction R01056 (rpiA, rpiB), as in step 5 of module M00004.
13) From the product of step 11: D-Xylulose 5-phosphate <=> D-Ribulose 5-phosphate. Reaction R01529 (rpe), as in step 4 of module M00004.
14) D-Ribulose 5-phosphate => D-Ribulose 1,5-bisphosphate. ATP + D-Ribulose 5-phosphate <=> ADP + D-Ribulose 1,5-bisphosphate (R01523, EC 2.7.1.19). Catalysed by phosphoribulokinase: prkB (ECDH1ME8569_3235).

[Reductive citrate cycle (Arnon-Buchanan cycle) (module M00173, partly present)]
1) Acetyl-CoA <=> Pyruvate. Reaction R01196 (ydbK), as in the alternative to steps 1-3 of module M00307. Alternatively: Reaction R10866 (ydbK), as in the alternative to steps 1-3 of module M00307.
2) Pyruvate => Phosphoenolpyruvate. ATP + Pyruvate + H2O <=> AMP + Phosphoenolpyruvate + Orthophosphate (R00199, EC 2.7.9.2). Catalysed by pyruvate, water dikinase: pps (ECDH1ME8569_1646).
3) Phosphoenolpyruvate => Oxaloacetate. Orthophosphate + Oxaloacetate <=> H2O + Phosphoenolpyruvate + CO2 (R00345, EC 4.1.1.31). Catalysed by phosphoenolpyruvate carboxylase: ppc (ECDH1ME8569_3824).
4) Oxaloacetate <=> (S)-Malate. Reaction R00342 (mdh), as in step 10 of module M00009.
5) (S)-Malate <=> Fumarate. Reaction R01082 (fumA, fumB, fumC), as in step 9 of module M00009.
6) Fumarate <=> Succinate. Reaction R02164 (sdhA, sdhB, sdhC, sdhD, frdA, frdB, frdC, frdD), as in step 8 of module M00009.
7) Succinate <=> Succinyl-CoA. Reaction R00405 (sucD, sucC), as in step 7 of module M00009.
8) Succinyl-CoA <=> 2-Oxoglutarate. Reaction R01197. No gene is listed for this step.
9) 2-Oxoglutarate <=> Isocitrate. Reaction R00267 (icd), as in step 3 of module M00009.
10) Isocitrate => cis-Aconitate. Reaction R01900 (ybhJ, acnA, acnB), as in step 2 of module M00009.
11) cis-Aconitate => Citrate. Reaction R01325 (ybhJ, acnA, acnB), as in step 2 of module M00009.
12) Citrate => (3S)-Citryl-CoA. Reaction R01322. No gene is listed for this step.
13) (3S)-Citryl-CoA => Oxaloacetate + Acetyl-CoA. Reaction R00354. No gene is listed for this step.

[Further reactions]
  Acetyl-CoA => Malonyl-CoA. ATP + Acetyl-CoA + HCO3- <=> ADP + Orthophosphate + Malonyl-CoA (R00742, EC 6.4.1.2). Catalysed by acetyl-CoA carboxylase, biotin carboxylase subunit: accC (ECDH1ME8569_3142); acetyl-CoA carboxylase carboxyl transferase subunit alpha: accA (ECDH1ME8569_0178); acetyl-CoA carboxylase carboxyl transferase subunit beta: accD (ECDH1ME8569_2254); acetyl-CoA carboxylase biotin carboxyl carrier protein: accB (ECDH1ME8569_3141).
  3-Hydroxypropionyl-CoA => Propenoyl-CoA. 3-Hydroxypropionyl-CoA <=> Propenoyl-CoA + H2O (R03045, EC 4.2.1.17). Catalysed by 3-hydroxyacyl-CoA dehydrogenase / enoyl-CoA hydratase / 3-hydroxybutyryl-CoA epimerase: fadJ (ECDH1ME8569_2279); 3-hydroxyacyl-CoA dehydrogenase / enoyl-CoA hydratase / 3-hydroxybutyryl-CoA epimerase / enoyl-CoA isomerase: fadB (ECDH1ME8569_3723).
  (R)-Methylmalonyl-CoA <=> Succinyl-CoA (R00833, EC 5.4.99.2). Catalysed by methylmalonyl-CoA mutase: scpA (ECDH1ME8569_2818).
  Crotonoyl-CoA <=> (S)-3-Hydroxybutanoyl-CoA. (S)-3-Hydroxybutanoyl-CoA <=> Crotonoyl-CoA + H2O (R03026, EC 4.2.1.17). Catalysed by 3-hydroxyacyl-CoA dehydrogenase / enoyl-CoA hydratase / 3-hydroxybutyryl-CoA epimerase: fadJ; 3-hydroxyacyl-CoA dehydrogenase / enoyl-CoA hydratase / 3-hydroxybutyryl-CoA epimerase / enoyl-CoA isomerase: fadB.
  (S)-3-Hydroxybutanoyl-CoA <=> Acetoacetyl-CoA. (S)-3-Hydroxybutanoyl-CoA + NAD+ <=> Acetoacetyl-CoA + NADH + H+ (R01975, EC 1.1.1.35). Catalysed by 3-hydroxyacyl-CoA dehydrogenase / enoyl-CoA hydratase / 3-hydroxybutyryl-CoA epimerase: fadJ; 3-hydroxyacyl-CoA dehydrogenase / enoyl-CoA hydratase / 3-hydroxybutyryl-CoA epimerase / enoyl-CoA isomerase: fadB.
  Acetoacetyl-CoA <=> Acetyl-CoA. 2 Acetyl-CoA <=> CoA + Acetoacetyl-CoA (R00238, EC 2.3.1.9). Catalysed by acetyl-CoA C-acetyltransferase: atoB (ECDH1ME8569_2159), yqeF (ECDH1ME8569_2751).
  Hydrogen peroxide => Oxygen. 2 Hydrogen peroxide <=> Oxygen + 2 H2O (R00009, EC 1.11.1.6). Catalysed by catalase: katE (ECDH1ME8569_1676).
  Glycine => L-Serine. 5,10-Methylenetetrahydrofolate + Glycine + H2O <=> Tetrahydrofolate + L-Serine (R00945, EC 2.1.2.1). Catalysed by glycine hydroxymethyltransferase: glyA (ECDH1ME8569_2478).
  (S)-Malate <=> Pyruvate. (S)-Malate + NAD+ <=> Pyruvate + CO2 + NADH + H+ (R00214, EC 1.1.1.38). Catalysed by malate dehydrogenase (oxaloacetate-decarboxylating): maeA (ECDH1ME8569_1422).
  Acetate => Acetyl-CoA. ATP + Acetate + CoA <=> AMP + Diphosphate + Acetyl-CoA (R00235, EC 6.2.1.1). Catalysed by acetyl-CoA synthetase: acs (ECDH1ME8569_3927).
  CO2 => Formate. CO2 + Hydrogen <=> Formate (R12754, EC 1.17.98.5). Catalysed by formate dehydrogenase (hydrogenase) / hydrogen-dependent carbon dioxide reductase: fdhF (ECDH1ME8569_3937).
  10-Formyltetrahydrofolate => 5,10-Methenyltetrahydrofolate. 5,10-Methenyltetrahydrofolate + H2O <=> 10-Formyltetrahydrofolate + H+ (R01655, EC 3.5.4.9). Catalysed by methylenetetrahydrofolate dehydrogenase (NADP+) / methenyltetrahydrofolate cyclohydrolase: folD (ECDH1ME8569_0514).
  5,10-Methenyltetrahydrofolate => 5,10-Methylenetetrahydrofolate. 5,10-Methylenetetrahydrofolate + NADP+ <=> 5,10-Methenyltetrahydrofolate + NADPH (R01220, EC 1.5.1.5). Catalysed by methylenetetrahydrofolate dehydrogenase (NADP+) / methenyltetrahydrofolate cyclohydrolase: folD.
  5,10-Methylenetetrahydrofolate => 5-Methyltetrahydrofolate. 5-Methyltetrahydrofolate + NAD+ <=> 5,10-Methylenetetrahydrofolate + NADH + H+ (R07168, EC 1.5.1.54). Catalysed by methylenetetrahydrofolate reductase (NADH): metF (ECDH1ME8569_3810).
  2-Dehydro-3-deoxy-D-gluconate => 2-Dehydro-3-deoxy-6-phospho-D-gluconate. ATP + 2-Dehydro-3-deoxy-D-gluconate <=> ADP + 2-Dehydro-3-deoxy-6-phospho-D-gluconate (R01541, EC 2.7.1.45). Catalysed by 2-dehydro-3-deoxygluconokinase: kdgK (ECDH1ME8569_3405).
  Oxaloacetate => Phosphoenolpyruvate. ATP + Oxaloacetate <=> ADP + Phosphoenolpyruvate + CO2 (R00341, EC 4.1.1.49). Catalysed by phosphoenolpyruvate carboxykinase (ATP): pck (ECDH1ME8569_3282).
  (S)-Malate <=> Pyruvate + CO2. (S)-Malate + NADP+ <=> Pyruvate + CO2 + NADPH + H+ (R00216, EC 1.1.1.40). Catalysed by malate dehydrogenase (oxaloacetate-decarboxylating)(NADP+): maeB (ECDH1ME8569_2388).
  D-Ribose 5-phosphate <=> 5-Phospho-alpha-D-ribose 1-diphosphate. ATP + D-Ribose 5-phosphate <=> AMP + 5-Phospho-alpha-D-ribose 1-diphosphate (R01049, EC 2.7.6.1). Catalysed by ribose-phosphate pyrophosphokinase: prsA (ECDH1ME8569_1146).
  Succinate semialdehyde <=> 4-Hydroxybutanoic acid. 4-Hydroxybutanoic acid + NAD+ <=> Succinate semialdehyde + NADH + H+ (R01644, EC 1.1.1.61). Catalysed by 4-hydroxybutyrate dehydrogenase / sulfolactaldehyde 3-reductase: yihU (ECDH1ME8569_3753).
  (S)-3-Hydroxybutanoyl-CoA <=> Acetoacetyl-CoA. (S)-3-Hydroxybutanoyl-CoA + NADP+ <=> Acetoacetyl-CoA + NADPH + H+ (R01976, EC 1.1.1.157). Catalysed by 3-hydroxybutyryl-CoA dehydrogenase: paaH (ECDH1ME8569_1339).
  2-Oxoglutarate => Succinyl-CoA. 2-Oxoglutarate + CoA + NAD+ <=> Succinyl-CoA + CO2 + NADH + H+ (R08549, EC 1.2.1.105). Catalysed by 2-oxoglutarate dehydrogenase E1 component: sucA; dihydrolipoyl dehydrogenase: lpd; 2-oxoglutarate dehydrogenase E2 component (dihydrolipoamide succinyltransferase): sucB.
  alpha-D-Glucose 6-phosphate <=> beta-D-Fructose 6-phosphate (R02740, EC 5.3.1.9). Catalysed by glucose-6-phosphate isomerase: pgi.
  L-Serine => Ammonia + Pyruvate. L-Serine <=> Pyruvate + Ammonia (R00220, EC 4.3.1.17, 4.3.1.19). Catalysed by L-serine dehydratase: sdaA (ECDH1ME8569_1759), sdaB (ECDH1ME8569_2707), tdcG (ECDH1ME8569_3005); threonine dehydratase: tdcB (ECDH1ME8569_3010), ilvA (ECDH1ME8569_3653).
  Ammonia => Carbamoyl phosphate. ATP + Ammonia + HCO3- <=> ADP + Carbamoyl phosphate + H2O (R00150, EC 2.7.2.2). Catalysed by carbamate kinase: yahI (ECDH1ME8569_0311), ybcF (ECDH1ME8569_0506), yqeA (ECDH1ME8569_2777).
  Formate => CO2. Formate + NAD+ <=> H+ + CO2 + NADH (R00519, EC 1.17.1.9). Catalysed by formate dehydrogenase iron-sulfur subunit: fdoH (ECDH1ME8569_3764); formate dehydrogenase subunit gamma: fdoI (ECDH1ME8569_3763).
  D-Gluconic acid => 6-Phospho-D-gluconate. ATP + D-Gluconic acid <=> ADP + 6-Phospho-D-gluconate (R01737, EC 2.7.1.12). Catalysed by gluconokinase: gntK (ECDH1ME8569_3314), idnK (ECDH1ME8569_4122).
  Formaldehyde => Formate. S-Formylglutathione + H2O <=> Formate + Glutathione (R00527, EC 3.1.2.12). Catalysed by S-formylglutathione hydrolase: frmB (ECDH1ME8569_0342), yeiG (ECDH1ME8569_2090).
  Formaldehyde => Formate. S-(Hydroxymethyl)glutathione + NAD+ <=> S-Formylglutathione + NADH + H+ (R06983, EC 1.1.1.284). Catalysed by S-(hydroxymethyl)glutathione dehydrogenase / alcohol dehydrogenase: frmA (ECDH1ME8569_0343).

[Modules complete in this genome]
  Serine biosynthesis, glycerate-3P => serine (M00020)
  Cysteine biosynthesis, serine => cysteine (M00021)
  Citrate cycle, first carbon oxidation, oxaloacetate => 2-oxoglutarate (M00010)
  Citrate cycle, second carbon oxidation, 2-oxoglutarate => oxaloacetate (M00011)
  Glyoxylate cycle (M00012)
  Glycolysis, core module involving three-carbon compounds (M00002)
  Pentose phosphate pathway (Pentose phosphate cycle) (M00004)
  PRPP biosynthesis, ribose-5P => PRPP (M00005)
  Pentose phosphate pathway, oxidative phase, glucose-6P => ribulose-5P (M00006)
  Glycolysis (Embden-Meyerhof pathway), glucose => pyruvate (M00001)
  Pentose phosphate pathway, non-oxidative phase, fructose-6P => ribose-5P (M00007)
  Entner-Doudoroff pathway, glucose-6P => glyceraldehyde-3P + pyruvate (M00008)
  Citrate cycle (TCA cycle, Krebs cycle) (M00009)
  Glycine cleavage system (M00621)
  Phosphate acetyltransferase-acetate kinase pathway, acetyl-CoA => acetate (M00579)
  CAM (Crassulacean acid metabolism), dark (M00168)
  Pyruvate oxidation, pyruvate => acetyl-CoA (M00307)
  Methylcitrate cycle (M00982)
